# Cardiolipin Biosynthesis CL(i-13:0/14:0/i-15:0/19:0) (SMP0231527, PW233270)

Organism: Homo sapiens
Category: Metabolite Pathway / Metabolic

## Summary
Cardiolipin (CL) is an important component of the inner mitochondrial membrane where it constitutes about 20% of the total lipid composition. It is essential for the optimal function of numerous enzymes that are involved in mitochondrial energy metabolism (Wikipedia). Cardiolipin biosynthesis occurs mainly in the mitochondria, but there also exists an alternative synthesis route for CDP-diacylglycerol that takes place in the endoplasmic reticulum. This second route may supplement this pathway. All membrane-localized enzymes are coloured dark green in the image. First, dihydroxyacetone phosphate (or glycerone phosphate) from glycolysis is used by the cytosolic enzyme glycerol-3-phosphate dehydrogenase [NAD(+)] to synthesize sn-glycerol 3-phosphate. Second, the mitochondrial outer membrane enzyme glycerol-3-phosphate acyltransferase esterifies an acyl-group to the sn-1 position of sn-glycerol 3-phosphate to form 1-acyl-sn-glycerol 3-phosphate (lysophosphatidic acid or LPA). Third, the enzyme 1-acyl-sn-glycerol-3-phosphate acyltransferase converts LPA into phosphatidic acid (PA or 1,2-diacyl-sn-glycerol 3-phosphate) by esterifying an acyl-group to the sn-2 position of the glycerol backbone. PA is then transferred to the inner mitochondrial membrane to continue cardiolipin synthesis. Fourth, magnesium-dependent phosphatidate cytidylyltransferase catalyzes the conversion of PA into CDP-diacylglycerol. Fifth, CDP-diacylglycerol--glycerol-3-phosphate 3-phosphatidyltransferase synthesizes phosphatidylglycerophosphate (PGP). Sixth, phosphatidylglycerophosphatase and protein-tyrosine phosphatase dephosphorylates PGP to form phosphatidylglycerol (PG). Last, cardiolipin synthase catalyzes the synthesis of cardiolipin by transferring a phosphatidyl group from a second CDP-diacylglycerol to PG. It requires a divalent metal cation cofactor.

## Proteins
Glycerol-3-phosphate dehydrogenase [NAD(+)], cytoplasmic (GPD1, P21695); 1-Acyl-sn-glycerol-3-phosphate acyltransferase epsilon (AGPAT5, Q9NUQ2); Phosphatidate cytidylyltransferase 2 (CDS2, O95674); CDP-diacylglycerol--glycerol-3-phosphate 3-phosphatidyltransferase, mitochondrial (PGS1, Q32NB8); Phosphatidylglycerophosphatase and protein-tyrosine phosphatase 1 (PTPMT1, Q8WUK0); Cardiolipin synthase (CRLS1, Q9UJA2); Glycerol-3-phosphate acyltransferase

## Genes in the diagram
GPAM

## Metabolites
Coenzyme A; Cytidine monophosphate; Cytidine triphosphate; Dihydroxyacetone phosphate; Glycerol 3-phosphate; Hydrogen Ion; Isotridecanoyl-CoA; LysoPA(i-13:0/0:0); NAD; NADH; PG(16:0/16:0); Phosphate; Pyrophosphate; Tetradecanoyl-CoA ; Water

## Reactions among these elements
1. Dihydroxyacetone phosphate + NADH => Glycerol 3-phosphate + NAD; catalyst: Glycerol-3-phosphate dehydrogenase [NAD(+)], cytoplasmic (GPD1)
2. Isotridecanoyl-CoA + Glycerol 3-phosphate => Coenzyme A + LysoPA(i-13:0/0:0); catalyst: Glycerol-3-phosphate acyltransferase (GPAM)

## References
PMID 16678169, PMID 21173190, PMID 22409430, PMID 18238778, PMID 16460752, PMID 24549054, PMID 7772607, PMID 14702039, PMID 17974005